toxoflavin biosynthesis in an organism or community that the file does not name
Subsystem of filtered-Reactions.tbl (DriesClose/Validation-PaRMMoSaHN), a genome-scale metabolic model of an organism or community that the file does not name. It holds 4 reactions and 2 genes.

- 3 H2O + GTP → PPi + 3 H+ + Formate + 2,5-Diamino-6-(5'-phosphoribosylamino)-4-pyrimidineone in the cytosol. GTP 7,8-8,9-dihydrolase (diphosphate-forming) (EC 3.5.4.25), encoded by BCPNCO_03200. KEGG R00425; MetaNetX MNXR100455.
- H2O + H+ + 2,5-Diamino-6-(5'-phosphoribosylamino)-4-pyrimidineone → NH3 + 5-Amino-6--5-phosphoribosylaminouracil in the cytosol. 2,5-Diamino-6-hydroxy-4-(5-phosphoribosylamino)-pyrimidine 2-aminohydrolase (EC 3.5.4.26), encoded by BCPNCO_03190. KEGG R03459; MetaNetX MNXR97435.
- NADP + 5-Amino-6--5-phosphoribitylaminouracil ⇌ H+ + NADPH + 5-Amino-6--5-phosphoribosylaminouracil in the cytosol. 5-amino-6-(5-phosphoribitylamino)uracil:NADP+ 1'-oxidoreductase (EC 1.1.1.193), encoded by BCPNCO_03190. KEGG R03458; MetaNetX MNXR95898.
- H2O + H+ + 2,5-diamino-6-ribitylamino-4(3H)-pyrimidinone 5'-phosphate → NH3 + 5-Amino-6--5-phosphoribitylaminouracil in the cytosol. 2,5-diamino-6-ribitylamino-4(3H)-pyrimidinone 5'-phosphate deaminase (EC 3.5.4.26), encoded by BCPNCO_03190. KEGG R09377; MetaNetX MNXR112805.

Genes: BCPNCO_03200, BCPNCO_03190